One subsystem of Path2Models BMID000000140560, a genome-scale metabolic model of Geobacillus thermoleovorans CCB_US3_UF5: 14 reactions and 19 genes.
The model assigns no subsystems; reactions are grouped by the KEGG pathway of their KEGG reaction, so a group may be only a fragment of its pathway. Arrows are two-way because the pipeline did not curate directions.

- CoA + 3-oxohexanoyl-CoA ⇌ acetyl-CoA(4-) + butanoyl-CoA in the intracellular. butanoyl-CoA:acetyl-CoA C-butanoyltransferase (EC 2.3.1.155, 2.3.1.16, 2.3.1.9), encoded by GTCCBUS3UF5_19200 or GTCCBUS3UF5_38170.
- H(+) + NADH(2-) + 3-oxohexanoyl-CoA ⇌ (S)-3-hydroxyhexanoyl-CoA + NAD(+) in the intracellular. (S)-hydroxyhexanoyl-CoA:NAD+ oxidoreductase (EC 1.1.1.211, 1.1.1.35), encoded by GTCCBUS3UF5_33680.
- H2O + trans-hex-2-enoyl-CoA ⇌ (S)-3-hydroxyhexanoyl-CoA in the intracellular. (S)-Hydroxyhexanoyl-CoA hydro-lyase (EC 4.2.1.-, 4.2.1.17, 4.2.1.74), encoded by GTCCBUS3UF5_23130 or GTCCBUS3UF5_30250.
- H(+) + NADH(2-) + 3-oxooctanoyl-CoA ⇌ (S)-3-hydroxyoctanoyl-CoA + NAD(+) in the intracellular. (S)-hydroxyoctanoyl-CoA:NAD+ oxidoreductase (EC 1.1.1.211, 1.1.1.35), encoded by GTCCBUS3UF5_33680.
- H2O + trans-oct-2-enoyl-CoA ⇌ (S)-3-hydroxyoctanoyl-CoA in the intracellular. (S)-Hydroxyoctanoyl-CoA hydro-lyase (EC 4.2.1.17, 4.2.1.74), encoded by GTCCBUS3UF5_23130 or GTCCBUS3UF5_30250.
- H(+) + NADH(2-) + 3-oxodecanoyl-CoA ⇌ (S)-3-hydroxydecanoyl-CoA + NAD(+) in the intracellular. (S)-hydroxydecanoyl-CoA:NAD+ oxidoreductase (EC 1.1.1.211, 1.1.1.35), encoded by GTCCBUS3UF5_33680.
- H2O + trans-dec-2-enoyl-CoA ⇌ (S)-3-hydroxydecanoyl-CoA in the intracellular. (S)-Hydroxydecanoyl-CoA hydro-lyase (EC 4.2.1.17, 4.2.1.74), encoded by GTCCBUS3UF5_23130 or GTCCBUS3UF5_30250 or MetaCyc_GJY8_1346_MONOMER or MetaCyc_GJY8_1902_MONOMER or MetaCyc_GJY8_2000_MONOMER or MetaCyc_GJY8_2046_MONOMER or MetaCyc_GJY8_2265_MONOMER or MetaCyc_GJY8_2372_MONOMER or MetaCyc_GJY8_2373_MONOMER or MetaCyc_GJY8_3089_MONOMER or MetaCyc_GJY8_3187_MONOMER.
- H(+) + NADH(2-) + 3-oxolauroyl-CoA ⇌ (S)-3-hydroxylauroyl-CoA + NAD(+) in the intracellular. (S)-3-hydroxydodecanoyl-CoA:NAD+ oxidoreductase (EC 1.1.1.211, 1.1.1.35), encoded by GTCCBUS3UF5_33680.
- H2O + trans-dodec-2-enoyl-CoA(4-) ⇌ (S)-3-hydroxylauroyl-CoA in the intracellular. (S)-3-Hydroxydodecanoyl-CoA hydro-lyase (EC 4.2.1.17, 4.2.1.74), encoded by GTCCBUS3UF5_23130 or GTCCBUS3UF5_30250.
- H(+) + NADH(2-) + 3-oxotetradecanoyl-CoA ⇌ (S)-3-hydroxytetradecanoyl-CoA + NAD(+) in the intracellular. (S)-3-Hydroxytetradecanoyl-CoA:NAD+ oxidoreductase (EC 1.1.1.211, 1.1.1.35), encoded by GTCCBUS3UF5_33680.
- H2O + trans-tetradec-2-enoyl-CoA ⇌ (S)-3-hydroxytetradecanoyl-CoA in the intracellular. (S)-3-Hydroxytetradecanoyl-CoA hydro-lyase (EC 4.2.1.17, 4.2.1.74), encoded by GTCCBUS3UF5_23130 or GTCCBUS3UF5_30250.
- H(+) + NADH(2-) + 3-oxopalmitoyl-CoA(4-) ⇌ NAD(+) + (S)-3-hydroxypalmitoyl-CoA in the intracellular. (S)-3-Hydroxyhexadecanoyl-CoA:NAD+ oxidoreductase (EC 1.1.1.211, 1.1.1.35), encoded by GTCCBUS3UF5_33680.
- H2O + (E)-hexadec-2-enoyl-CoA ⇌ (S)-3-hydroxypalmitoyl-CoA in the intracellular. (S)-3-Hydroxyhexadecanoyl-CoA hydro-lyase (EC 4.2.1.17, 4.2.1.74), encoded by GTCCBUS3UF5_23130 or GTCCBUS3UF5_30250.
- H2O + palmitoyl-CoA ⇌ H(+) + palmitate + CoA in the intracellular. Palmitoyl-CoA hydrolase (EC 3.1.2.2, 3.1.2.22), encoded by GTCCBUS3UF5_12050 or GTCCBUS3UF5_24170 or GTCCBUS3UF5_30270 or GTCCBUS3UF5_31270 or GTCCBUS3UF5_7420.

Subsystem: Fatty acid elongation